AGORA2 Salmonella enterica subsp enterica serovar Newport str CVM 19470: Purine synthesis
Organism: Salmonella enterica subsp enterica serovar Newport str CVM 19470
13 reactions and 14 genes.

- N6-(1,2-Dicarboxyethyl)-AMP <-> AMP + Fumarate in the cytosol. adenylsuccinate lyase (EC 4.3.2.2), encoded by (SEEN470_RS32940 or WP_000423763.1) or (SEEN470_RS32940 or WP_000423763.1). Rhea 16856; KEGG R01083; MetaNetX MNXR95493.
- (S)-2-[5-Amino-1-(5-phospho-D-ribosyl)imidazole-4-carboxamido]succinate <-> 5-Amino-1-(5-Phospho-D-ribosyl)imidazole-4-carboxamide + Fumarate in the cytosol. adenylosuccinate lyase (EC 4.3.2.2), encoded by (WP_000423763.1 or SEEN470_RS32940) or (WP_000423763.1 or SEEN470_RS32940). MetaNetX MNXR95494.
- 10-Formyltetrahydrofolate + 5-Amino-1-(5-Phospho-D-ribosyl)imidazole-4-carboxamide <-> 5-Formamido-1-(5-phospho-D-ribosyl)imidazole-4-carboxamide + 5,6,7,8-Tetrahydrofolate in the cytosol. Phosphoribosylaminoimidazolecarboxamide Formyltransferase (EC 2.1.2.3), encoded by 858312.3.139_12.peg. Rhea 22195; KEGG R04560; MetaNetX MNXR95639.
- H2O + IMP <-> 5-Formamido-1-(5-phospho-D-ribosyl)imidazole-4-carboxamide in the cytosol. IMP Cyclohydrolase (EC 2.1.2.3, 3.5.4.10), encoded by 858312.3.139_12.peg. Rhea 18448; KEGG R01127; MetaNetX MNXR100783.
- L-glutamine + H2O + 5-Phospho-alpha-D-ribose 1-diphosphate -> L-glutamate + Diphosphate + 5-Phospho-beta-D-ribosylamine in the cytosol. Glutamine Phosphoribosyldiphosphate Amidotransferase (EC 2.4.2.14), encoded by 858312.3.2121.peg. Rhea 14908; KEGG R01072; MetaNetX MNXR100287.
- ATP + Glycine + 5-Phospho-beta-D-ribosylamine -> ADP + N1-(5-Phospho-D-ribosyl)glycinamide + H+ + phosphate in the cytosol. phosphoribosylglycinamide synthetase (EC 6.3.4.13), encoded by 858312.3.140.peg. MetaNetX MNXR69784.
- 10-Formyltetrahydrofolate + N1-(5-Phospho-D-ribosyl)glycinamide -> N2-Formyl-N1-(5-phospho-D-ribosyl)glycinamide + H+ + 5,6,7,8-Tetrahydrofolate in the cytosol. phosphoribosylglycinamide formyltransferase, irreversible (EC 2.1.2.2), encoded by 858312.3.2404_4.peg or 858312.3.2779_3.peg. MetaNetX MNXR2551.
- ATP + N2-Formyl-N1-(5-phospho-D-ribosyl)glycinamide + L-glutamine + H2O -> ADP + 2-(Formamido)-N1-(5-phospho-D-ribosyl)acetamidine + L-glutamate + H+ + phosphate in the cytosol. Phosphoribosylformylglycinamidine Synthase (EC 6.3.5.3), encoded by 858312.3.2901_5_6.peg or 858312.3.2901_5_6.peg. MetaNetX MNXR103165.
- ATP + 2-(Formamido)-N1-(5-phospho-D-ribosyl)acetamidine -> ADP + 5-amino-1-(5-phospho-D-ribosyl)imidazole + 2 H+ + phosphate in the cytosol. phosphoribosylaminoimidazole synthase (EC 6.3.3.1), encoded by 858312.3.2778_8.peg. MetaNetX MNXR103157.
- 5-amino-1-(5-phospho-D-ribosyl)imidazole + ATP + Bicarbonate -> 5-amino-1-(5-phospho-D-ribosyl)imidazole-4-carboxylate + ADP + H+ + phosphate in the cytosol. Phosphoribosylaminoimidazole carboxylase (EC 4.1.1.21), encoded by 858312.3.4265_9.peg. MetaNetX MNXR79878.
- 5-amino-1-(5-phospho-D-ribosyl)imidazole-4-carboxylate + L-aspartate + ATP -> (S)-2-[5-Amino-1-(5-phospho-D-ribosyl)imidazole-4-carboxamido]succinate + ADP + H+ + phosphate in the cytosol. phosphoribosylaminoimidazolesuccinocarboxamide synthase (EC 6.3.2.6), encoded by 858312.3.2763_10.peg. MetaNetX MNXR103158.
- ATP + Formate + N1-(5-Phospho-D-ribosyl)glycinamide -> ADP + N2-Formyl-N1-(5-phospho-D-ribosyl)glycinamide + H+ + phosphate in the cytosol. GAR transformylase-T (EC 2.1.2.-), encoded by WP_000173429.1 or SEEN470_RS35565. MetaNetX MNXR2552.
- ATP + Inosine -> ADP + H+ + IMP in the cytosol. Insosine Kinase (EC 2.7.1.73), encoded by SEEN470_RS44095. Rhea 21143; KEGG R01131; MetaNetX MNXR100845.